Lactobacillus plantarum strain Nizo1838 (Tjmoutinho/Lactobacillus): Steroid biosynthesis
Organism: Lactiplantibacillus plantarum
4 reactions and 1 gene.
The model file names no subsystems; reactions are grouped by the subsystem or pathway that their identifiers have in BiGG, VMH, KEGG or MetaCyc, so a group may be only a fragment of its pathway.

1. rxn07312 (rxn07312_c), EC 2.1.1.41
   S-Adenosyl-L-methionine + Cycloartenol <=> S-Adenosyl-homocysteine + H+ + 24-Methylenecycloartanol  (cytosol)
   Genes: 1590_._228_._peg_._391

2. S-Adenosyl-L-methionine:zymosterol C-methyltransferase (rxn03063_c), EC 2.1.1.41
   S-Adenosyl-L-methionine + Zymosterol <=> S-Adenosyl-homocysteine + H+ + Fecosterol  (cytosol)
   Genes: 1590_._228_._peg_._391

3. (S)-2,3-Epoxysqualene mutase (cyclizing, lanosterol-forming) (rxn02290_c), EC 5.4.99.7
   Lanosterol => Squalene 2,3-oxide  (cytosol)

4. squalene,NADPH:oxygen oxidoreductase (2,3-epoxidizing) (rxn02063_c), EC 1.14.13.132, 1.14.99.7
   H2O + NADP + Squalene 2,3-oxide => NADPH + O2 + H+ + Supraene  (cytosol)